AGORA2 Ruminiclostridium thermocellum DSM 1313: Heme synthesis
Organism: Ruminiclostridium thermocellum DSM 1313
5 reactions and 5 genes.

1. Coproporphyrinogen Oxidase (O2 Required) (CPPPGO), EC 1.3.3.3
   Coproporphyrinogen III + 2 H+ + O2 → 2 CO2 + 2 H2O + Protoporphyrinogen IX  (cytosol)
   Genes: CLO1313_RS04760
   Rhea 18260; KEGG R03220; MetaNetX MNXR96880

2. glutamate-1-semialdehyde aminotransferase (G1SAT), EC 5.4.3.8
   L-Glutamate 1-semialdehyde ⇌ 5-Amino-4-oxopentanoate  (cytosol)
   Genes: CLO1313_RS00600
   MetaNetX MNXR2422

3. Porphobilinogen Synthase (PPBNGS), EC 4.2.1.24
   2 5-Amino-4-oxopentanoate → 2 H2O + H+ + Porphobilinogen  (cytosol)
   Genes: CLO1313_RS00595
   Rhea 24067; KEGG R00036; MetaNetX MNXR103095

4. Hydroxymethylbilane Synthase (HMBS), EC 2.5.1.61, 4.3.1.8
   H2O + 4 Porphobilinogen → Hydroxymethylbilane + 4 Ammonium  (cytosol)
   Genes: CLO1313_RS00585
   Rhea 13188; KEGG R00084; MetaNetX MNXR100658

5. Uroporphyrinogen-Iii Synthase (UPP3S), EC 4.2.1.75
   Hydroxymethylbilane → H2O + Uroporphyrinogen III  (cytosol)
   Genes: CLO1313_RS00590
   KEGG R03165; MetaNetX MNXR105139